Lactobacillus paracasei subsp. paracasei CNCM I-4270 (Tjmoutinho/Lactobacillus): Taurine and hypotaurine metabolism
Organism: Lacticaseibacillus paracasei subsp. paracasei
3 reactions and 5 genes.
The model file names no subsystems; reactions are grouped by the subsystem or pathway that their identifiers have in BiGG, VMH, KEGG or MetaCyc, so a group may be only a fragment of its pathway.

1. ATP:acetate phosphotransferase (rxn00225_c), EC 2.7.2.1, 2.7.2.15
   ATP + Acetate <-> ADP + Acetylphosphate  (cytosol)
   Genes: 1256202_._3_._peg_._1295 or 1256202_._3_._peg_._586

2. acetyl-CoA:phosphate acetyltransferase (rxn00173_c), EC 2.3.1.8
   Phosphate + Acetyl-CoA <-> CoA + Acetylphosphate  (cytosol)
   Genes: 1256202_._3_._peg_._2790

3. L-arginine:taurine amidinotransferase (rxn14301_c), EC 2.1.4.1
   L-Arginine + Taurine <-> Ornithine + Taurocyamine  (cytosol)
   Genes: 1256202_._3_._peg_._2339 or 1256202_._3_._peg_._3009